Pentose phosphate pathway in Staphylococcus epidermidis W23144
Subsystem of AGORA2 Staphylococcus epidermidis W23144, a genome-scale metabolic model of Staphylococcus epidermidis W23144, version 2.01. It holds 25 reactions and 39 genes.

1. Deoxyribokinase (DRBK), EC 2.7.1.15
   ATP + 2-deoxy-D-ribose => 2-deoxy-D-ribose 5-phosphate(2-) + ADP + proton  (cytosol)
   Genes: HMPREF0791_RS04615 or WP_002447104.1

2. 2-Deoxy-D-ribose-5-phosphate acetaldehyde-lyase (DRPAr), EC 4.1.2.4
   2-deoxy-D-ribose 5-phosphate(2-) <=> Acetaldehyde + Glyceraldehyde 3-phosphate  (cytosol)
   Genes: HMPREF0791_RS00815 or hxlA

3. Transaldolase (TALA), EC 2.2.1.2
   Glyceraldehyde 3-phosphate + Sedoheptulose 7-phosphate <=> D-Erythrose 4-phosphate + D-Fructose 6-phosphate  (cytosol)
   Genes: (HMPREF0791_RS06450 or WP_002446727.1) or (EQW00_RS04440 or WP_002447054.1)

4. Sedoheptulose 1,7-bisphosphate D-glyceraldehyde-3-phosphate-lyase (FBA3), EC 4.1.2.13
   Sedoheptulose 1,7-bisphosphate <=> Dihydroxyacetone phosphate + D-Erythrose 4-phosphate  (cytosol)
   Genes: HMPREF0791_RS00880 or HMPREF0791_RS04905

5. Transketolase (TKT2), EC 2.2.1.1
   D-Erythrose 4-phosphate + D-xylulose 5-phosphate(2-) <=> D-Fructose 6-phosphate + Glyceraldehyde 3-phosphate  (cytosol)
   Genes: WP_002446360.1 or HMPREF0791_RS08455

6. Transketolase (TKT1), EC 2.2.1.1
   alpha-D-Ribose 5-phosphate + D-xylulose 5-phosphate(2-) <=> Glyceraldehyde 3-phosphate + Sedoheptulose 7-phosphate  (cytosol)
   Genes: HMPREF0791_RS08455 or WP_002446360.1

7. ATPSedoheptulose 7-phosphate 1-phosphotransferase (PFK_3), EC 2.7.1.11
   ATP + Sedoheptulose 7-phosphate => ADP + proton + Sedoheptulose 1,7-bisphosphate  (cytosol)
   Genes: (HMPREF0791_RS06800 or WP_002446661.1) or (HMPREF0791_RS11895 or HMPREF0791_RS11900 or WP_002456016.1)

8. 2-Deoxy-D-Ribose 1-Phosphate 1, 5-Phosphomutase Ec:5.4.2.7 (r0570)
   2-Deoxy-D-ribose 1-phosphate <=> 2-deoxy-D-ribose 5-phosphate(2-)  (cytosol)
   Genes: WP_002458724.1 or HMPREF0791_RS00825

9. beta-D-Glucose-6-phosphateNADP+ 1-oxoreductase (G6PBDH), EC 1.1.1.49
   beta-D-glucose 6-phosphate + Nicotinamide adenine dinucleotide phosphate <=> 6-phospho-D-glucono-1,5-lactone + proton + Nicotinamide adenine dinucleotide phosphate - reduced  (cytosol)
   Genes: (HMPREF0791_RS09990 or HMPREF0791_RS07695) or (WP_002446498.1 or WP_032602611.1)

10. 6-Phosphogluconolactonase (PGL), EC 3.1.1.31
   6-phospho-D-glucono-1,5-lactone + Water => 6-Phospho-D-gluconate + proton  (cytosol)
   Genes: HMPREF0791_RS02585

11. Phosphogluconate Dehydrogenase (GND), EC 1.1.1.351, 1.1.1.44
   6-Phospho-D-gluconate + Nicotinamide adenine dinucleotide phosphate => Carbon dioxide + Nicotinamide adenine dinucleotide phosphate - reduced + D-ribulose 5-phosphate(2-)  (cytosol)
   Genes: HMPREF0791_RS07680

12. Ribulose 5-Phosphate 3-Epimerase (RPE), EC 5.1.3.1
   D-ribulose 5-phosphate(2-) <=> D-xylulose 5-phosphate(2-)  (cytosol)
   Genes: HMPREF0791_RS09025 or WP_002446262.1

13. Ribose-5-Phosphate Isomerase (RPI), EC 5.3.1.6
   alpha-D-Ribose 5-phosphate <=> D-ribulose 5-phosphate(2-)  (cytosol)
   Genes: HMPREF0791_RS03850 or WP_002447248.1

14. phosphogluconate dehydrogenase, NAD-dependent (GND2)
   6-Phospho-D-gluconate + Nicotinamide adenine dinucleotide => Carbon dioxide + Nicotinamide adenine dinucleotide - reduced + D-ribulose 5-phosphate(2-)  (cytosol)
   Genes: HMPREF0791_RS07680

15. glucose 6-phosphate dehydrogenase (G6PDH2)
   D-Glucose 6-phosphate + Nicotinamide adenine dinucleotide phosphate => 6-phospho-D-glucono-1,5-lactone + proton + Nicotinamide adenine dinucleotide phosphate - reduced  (cytosol)
   Genes: (HMPREF0791_RS07695 or HMPREF0791_RS09990) or (WP_002446498.1 or WP_032602611.1)

16. gluconokinase (GNK), EC 2.7.1.12
   ATP + D-gluconate => 6-Phospho-D-gluconate + ADP + proton  (cytosol)
   Genes: HMPREF0791_RS04440 or HMPREF0791_RS04440

17. beta-D-Glucose:NAD+ 1-oxoreductase (GNOX), EC 1.1.1.47
   beta D-glucose + Nicotinamide adenine dinucleotide <=> Gluconolactone + proton + Nicotinamide adenine dinucleotide - reduced  (cytosol)
   Genes: HMPREF0791_RS03475 or HMPREF0791_RS03475

18. beta-D-Glucose:NADP+ 1-oxoreductase (GNOXy), EC 1.1.1.47
   beta D-glucose + Nicotinamide adenine dinucleotide phosphate <=> Gluconolactone + proton + Nicotinamide adenine dinucleotide phosphate - reduced  (cytosol)
   Genes: HMPREF0791_RS03475 or HMPREF0791_RS03475

19. Phosphopentomutase (PPM), EC 5.4.2.-, 5.4.2.2, 5.4.2.7
   alpha-D-Ribose 1-phosphate <=> alpha-D-Ribose 5-phosphate  (cytosol)
   Genes: WP_002458724.1 or HMPREF0791_RS00825

20. Phosphoribosylpyrophosphate Synthetase (PRPPS), EC 2.7.6.1
   ATP + alpha-D-Ribose 5-phosphate <=> AMP + proton + 5-Phospho-alpha-D-ribose 1-diphosphate  (cytosol)
   Genes: EQW00_RS11410 or HMPREF0791_RS00305

21. Ribokinase (RBK), EC 2.7.1.15
   ATP + D-ribose => ADP + proton + alpha-D-Ribose 5-phosphate  (cytosol)
   Genes: WP_002447104.1 or HMPREF0791_RS04615

22. D-Ribulokinase (RBK_D), EC 2.7.1.47
   ATP + D-ribulose => ADP + proton + D-ribulose 5-phosphate(2-)  (cytosol)
   Genes: (WP_002447244.1 or HMPREF0791_RS03865) or (WP_002486939.1 or HMPREF0791_RS01030)

23. L-ribulokinase (L-ribulose) (RBK_L1), EC 2.7.1.16
   ATP + L-Ribulose => ADP + proton + L-Ribulose 5-phosphate  (cytosol)
   Genes: WP_002447244.1 or HMPREF0791_RS03865

24. Xylitol Dehydrogenase (D-Xyulose-Forming) (XYLTD_Dr), EC 1.1.1.9
   Nicotinamide adenine dinucleotide + xylitol <=> proton + Nicotinamide adenine dinucleotide - reduced + D-xylulose  (cytosol)
   Genes: HMPREF0791_RS11925

25. Xylulokinase (XYLK), EC 2.7.1.17
   ATP + D-xylulose => ADP + proton + D-xylulose 5-phosphate(2-)  (cytosol)
   Genes: HMPREF0791_RS04610

Genes: HMPREF0791_RS04615, WP_002447104.1, HMPREF0791_RS00815, hxlA, HMPREF0791_RS00880, HMPREF0791_RS04905, HMPREF0791_RS09990, HMPREF0791_RS07695, WP_002446498.1, WP_032602611.1, HMPREF0791_RS07680, HMPREF0791_RS04440, HMPREF0791_RS03475, HMPREF0791_RS06800, WP_002446661.1, HMPREF0791_RS11895, HMPREF0791_RS11900, WP_002456016.1, HMPREF0791_RS02585, WP_002458724.1, HMPREF0791_RS00825, EQW00_RS11410, HMPREF0791_RS00305, WP_002447244.1, HMPREF0791_RS03865, WP_002486939.1, HMPREF0791_RS01030, HMPREF0791_RS09025, WP_002446262.1, HMPREF0791_RS03850, WP_002447248.1, HMPREF0791_RS06450, WP_002446727.1, EQW00_RS04440, WP_002447054.1, HMPREF0791_RS08455, WP_002446360.1, HMPREF0791_RS04610, HMPREF0791_RS11925